Glycine, serine and threonine metabolism in an organism or community that the file does not name
Subsystem of PR_LR_Cellulose (itsamit/BovineGut), a genome-scale metabolic model of an organism or community that the file does not name. It holds 36 reactions and 40 genes.
The model file names no subsystems; reactions are grouped by the subsystem or pathway that their identifiers have in BiGG, VMH, KEGG or MetaCyc, so a group may be only a fragment of its pathway.

1. ATP:L-aspartate 4-phosphotransferase, EC 2.7.2.4
   ATP + L-Aspartate <=> 4-Phospho-L-aspartate + ADP  (c0lr)
   Genes: fig|6666666.1104740.peg.37 or fig|6666666.1104740.peg.297

2. L-Aspartate-4-semialdehyde:NADP+ oxidoreductase (phosphorylating), EC 1.2.1.11
   NADPH + H+ + 4-Phospho-L-aspartate => NADP + Phosphate + L-Aspartate4-semialdehyde  (c0lr)
   Genes: fig|6666666.1104740.peg.1033 or fig|6666666.1104740.peg.1033

3. L-Homoserine:NAD+ oxidoreductase, EC 1.1.1.3
   L-Homoserine + NAD <=> L-Aspartate4-semialdehyde + NADH + H+  (c0lr)
   Genes: fig|6666666.1104740.peg.1367 or fig|6666666.1104740.peg.1367

4. L-Homoserine:NADP+ oxidoreductase, EC 1.1.1.3
   NADP + L-Homoserine <=> NADPH + H+ + L-Aspartate4-semialdehyde  (c0lr)
   Genes: fig|6666666.1104740.peg.1367 or fig|6666666.1104740.peg.1367

5. ATP:(R)-glycerate 3-phosphotransferase, EC 2.7.1.31
   Glycerate + ATP <=> 3-Phosphoglycerate + ADP + H+  (c0lr)
   Genes: fig|6666666.1104740.peg.1442 or fig|6666666.1104740.peg.718 or fig|6666666.1104740.peg.2130 or fig|6666666.1104740.peg.552

6. 3-Phospho-D-glycerate:NAD+ 2-oxidoreductase, EC 1.1.1.95
   NAD + 3-Phosphoglycerate <=> 3-Phosphonooxypyruvate + NADH + H+  (c0lr)
   Genes: fig|6666666.1104740.peg.1794 or fig|6666666.1104740.peg.153

7. 3-Phosphoserine:2-oxoglutarate aminotransferase, EC 2.6.1.52
   phosphoserine + 2-Oxoglutarate <=> L-Glutamate + 3-Phosphonooxypyruvate  (c0lr)
   Genes: fig|6666666.1104740.peg.154

8. ATP:L-homoserine O-phosphotransferase, EC 2.7.1.39
   ATP + L-Homoserine <=> O-Phospho-L-homoserine + ADP + H+  (c0lr)
   Genes: fig|6666666.1104740.peg.1368

9. O phospho L homoserine phosphate lyase adding waterL threonine forming, EC 4.2.3.1, 4.2.99.2
   H2O + O-Phospho-L-homoserine => Phosphate + L-Threonine  (c0lr)
   Genes: fig|6666666.1104740.peg.1366

10. L-threonine acetaldehyde-lyase (glycine-forming), EC 4.1.2.5
   L-Threonine <=> Glycine + Acetaldehyde  (c0lr)

11. Succinyl-CoA:glycine C-succinyl-transferase(decarboxylating), EC 2.3.1.37
   Glycine + H+ + Succinyl-CoA => CoA + CO2 + 5-Aminolevulinate  (c0lr)

12. 5,10-Methylenetetrahydrofolate:glycine hydroxymethyltransferase, EC 2.1.2.1
   H2O + Glycine + 5-10-Methylenetetrahydrofolate <=> L-Serine + Tetrahydrofolate  (c0lr)

13. L-serine ammonia-lyase, EC 4.2.1.13, 4.3.1.17, 4.3.1.19
   L-Serine => NH3 + Pyruvate  (c0lr)
   Genes: (fig|6666666.1104740.peg.2065) and (fig|6666666.1104740.peg.2066)

14. L-serine hydro-lyase [adding 1-C-(indol-3-yl)glycerol 3-phosphate; L-tryptophan and glyceraldehyde-3-phosphate-forming], EC 4.2.1.20
   L-Serine + Indoleglycerol phosphate <=> H2O + L-Tryptophan + Glyceraldehyde3-phosphate  (c0lr)

15. S aminomethyldihydrolipoylprotein 6S tetrahydrofolate aminomethyltransferase ammonia forming, EC 2.1.2.10
   S-Aminomethyldihydrolipoylprotein + Tetrahydrofolate => Dihydrolipolprotein + NH3 + 5-10-Methylenetetrahydrofolate  (c0lr)
   Genes: fig|6666666.1104740.peg.1015

16. rxn12191, EC 1.1.1.-, 1.1.1.1
   NADP + Choline <=> Betaine aldehyde + NADPH + H+  (c0lr)
   Genes: fig|6666666.1104740.peg.1872 or fig|6666666.1104740.peg.721 or fig|6666666.1104740.peg.1532

17. choline dehydrogenase, EC 1.1.1.1
   NAD + Choline <=> NADH + H+ + Betaine aldehyde  (c0lr)
   Genes: fig|6666666.1104740.peg.1532 or fig|6666666.1104740.peg.1872 or fig|6666666.1104740.peg.721

18. L-cystathionine cysteine-lyase (deaminating; 2-oxobutanoate-forming), EC 4.4.1.1
   Cystathionine + H2O <=> NH3 + L-Cysteine + 2-Oxobutyrate  (c0lr)

19. ATP:L-aspartate 4-phosphotransferase, EC 2.7.2.4
   ATP + L-Aspartate <=> 4-Phospho-L-aspartate + ADP  (c0pr)
   Genes: fig|6666666.670881.peg.1071 or fig|6666666.670881.peg.488

20. L-Aspartate-4-semialdehyde:NADP+ oxidoreductase (phosphorylating), EC 1.2.1.11
   NADPH + H+ + 4-Phospho-L-aspartate => NADP + Phosphate + L-Aspartate4-semialdehyde  (c0pr)
   Genes: fig|6666666.670881.peg.47 or fig|6666666.670881.peg.47

21. L-Homoserine:NAD+ oxidoreductase, EC 1.1.1.3
   L-Homoserine + NAD <=> L-Aspartate4-semialdehyde + NADH + H+  (c0pr)
   Genes: fig|6666666.670881.peg.1071 or fig|6666666.670881.peg.1071

22. L-Homoserine:NADP+ oxidoreductase, EC 1.1.1.3
   NADP + L-Homoserine <=> NADPH + H+ + L-Aspartate4-semialdehyde  (c0pr)
   Genes: fig|6666666.670881.peg.1071 or fig|6666666.670881.peg.1071

23. ATP:(R)-glycerate 3-phosphotransferase, EC 2.7.1.31
   Glycerate + ATP <=> 3-Phosphoglycerate + ADP + H+  (c0pr)
   Genes: fig|6666666.670881.peg.1786 or fig|6666666.670881.peg.2780

24. 3-Phospho-D-glycerate:NAD+ 2-oxidoreductase, EC 1.1.1.95
   NAD + 3-Phosphoglycerate <=> 3-Phosphonooxypyruvate + NADH + H+  (c0pr)
   Genes: fig|6666666.670881.peg.710 or fig|6666666.670881.peg.1090

25. 3-Phosphoserine:2-oxoglutarate aminotransferase, EC 2.6.1.52
   2-Oxoglutarate + phosphoserine <=> L-Glutamate + 3-Phosphonooxypyruvate  (c0pr)
   Genes: fig|6666666.670881.peg.1092

26. O phospho L serine phosphohydrolase, EC 3.1.3.3
   phosphoserine + H2O => Phosphate + L-Serine  (c0pr)
   Genes: fig|6666666.670881.peg.2660 or fig|6666666.670881.peg.2102

27. 5,10-Methylenetetrahydrofolate:glycine hydroxymethyltransferase, EC 2.1.2.1
   H2O + Glycine + 5-10-Methylenetetrahydrofolate <=> L-Serine + Tetrahydrofolate  (c0pr)
   Genes: fig|6666666.670881.peg.650

28. L serine hydro lyase adding 1 C indol 3 ylglycerol 3 phosphate L tryptophan and glyceraldehyde 3 phosphate forming, EC 4.2.1.20
   L-Serine + Indoleglycerol phosphate => H2O + L-Tryptophan + Glyceraldehyde3-phosphate  (c0pr)
   Genes: fig|6666666.670881.peg.1535 and fig|6666666.670881.peg.1529

29. S aminomethyldihydrolipoylprotein 6S tetrahydrofolate aminomethyltransferase ammonia forming, EC 2.1.2.10
   Tetrahydrofolate + S-Aminomethyldihydrolipoylprotein => NH3 + 5-10-Methylenetetrahydrofolate + Dihydrolipolprotein  (c0pr)
   Genes: (fig|6666666.670881.peg.2158 and fig|6666666.670881.peg.2159) or fig|6666666.670881.peg.2154

30. dihydrolipoylprotein:NAD+ oxidoreductase, EC 1.8.1.4
   Dihydrolipolprotein + NAD <=> Lipoylprotein + NADH + H+  (c0pr)
   Genes: fig|6666666.670881.peg.2155 or (unknown gene and fig|6666666.670881.peg.2158) or (fig|6666666.670881.peg.2158 and fig|6666666.670881.peg.2156 and fig|6666666.670881.peg.2157)

31. glycine lipoylprotein oxidoreductase decarboxylating and acceptor aminomethylating, EC 1.4.4.2
   Glycine + H+ + Lipoylprotein => S-Aminomethyldihydrolipoylprotein + CO2  (c0pr)
   Genes: fig|6666666.670881.peg.2156 or fig|6666666.670881.peg.2157

32. O phospho L homoserine phosphate lyase adding waterL threonine forming, EC 4.2.3.1, 4.2.99.2
   O-Phospho-L-homoserine + H2O => Phosphate + L-Threonine  (c0pr)
   Genes: fig|6666666.670881.peg.1073

33. L threonine acetaldehyde lyase glycine forming, EC 4.1.2.5
   L-Threonine <=> Glycine + Acetaldehyde  (c0pr)
   Genes: fig|6666666.670881.peg.2321

34. Succinyl-CoA:glycine C-succinyl-transferase(decarboxylating), EC 2.3.1.37
   Glycine + H+ + Succinyl-CoA => CoA + CO2 + 5-Aminolevulinate  (c0pr)

35. L-Threonine:NAD+ oxidoreductase, EC 1.1.1.103
   NAD + L-Threonine <=> NADH + H+ + L-2-Amino-acetoacetate  (c0pr)

36. (R)-1-Aminopropan-2-ol:NAD+ oxidoreductase, EC 1.1.1.75
   NAD + 1-Aminopropan-2-ol <=> Aminoacetone + NADH + H+  (c0pr)